Propanoate metabolism in an organism that the file does not name
Subsystem of Published model iCA1273, a genome-scale metabolic model of an organism that the file does not name. It holds 1 reaction and 1 gene.
The model file names no subsystems; reactions are grouped by the subsystem or pathway that their identifiers have in BiGG, VMH, KEGG or MetaCyc, so a group may be only a fragment of its pathway.

reaction | equation | compartment | EC | gene rule | PMID
2 methylisocitrate dehydratase | cis 2 Methylaconitate + H2O → methylisocitrate | cytosol | - | ECW_m0115 | -